One subsystem of AGORA2 Escherichia coli O157 H7 str G5101, a genome-scale metabolic model of Escherichia coli O157 H7 str G5101, version 2.01: 24 reactions and 19 genes.

1. 4-amino-4-deoxychorismate synthase, EC 2.6.1.85
   chorismate + L-glutamine → 4-amino-4-deoxychorismate + L-glutamate  (cytosol)
   Genes: 926026.3.2105_21.peg or 926026.3.399_22.peg

2. 4-aminobenzoate synthase, EC 4.1.3.38
   4-amino-4-deoxychorismate → 4-Aminobenzoate + proton + Pyruvate  (cytosol)
   Genes: 926026.3.4280.peg

3. dihydropteroate synthase, EC 2.5.1.15
   2-Amino-4-hydroxy-6-hydroxymethyl-7,8-dihydropteridine + 4-Aminobenzoate → Dihydropteroate + Water  (cytosol)
   Genes: ECO5101_RS14330

4. dihydrofolate synthase, EC 6.3.2.12
   ATP + Dihydropteroate + L-glutamate → ADP + 7,8-Dihydrofolate + proton + hydrogenphosphate  (cytosol)
   Genes: 926026.3.964_11_19.peg

5. dihydrofolate reductase, EC 1.5.1.3
   7,8-Dihydrofolate + Nicotinamide adenine dinucleotide phosphate ⇌ Folate + Nicotinamide adenine dinucleotide phosphate - reduced  (cytosol)
   Genes: ECO5101_RS22525 or ECO5101_RS23020

6. Dihydrofolate Reductase, EC 1.5.1.3
   7,8-Dihydrofolate + proton + Nicotinamide adenine dinucleotide phosphate - reduced ⇌ Nicotinamide adenine dinucleotide phosphate + 5,6,7,8-Tetrahydrofolate  (cytosol)
   Genes: 926026.3.47_12.peg

7. TetrahydrofolateL-glutamate gamma-ligase (ADP-forming), EC 6.3.2.17
   ATP + L-glutamate + 5,6,7,8-Tetrahydrofolate → ADP + proton + hydrogenphosphate + Tetrahydrofolyl-[Glu](2)  (cytosol)
   Genes: 926026.3.964_11_19.peg

8. dihydropteroate synthase, EC 2.5.1.15
   2-Amino-4-hydroxy-6-hydroxymethyl-7,8-dihydropteridine diphosphate + 4-Aminobenzoate → Dihydropteroate + Diphosphate  (cytosol)
   Genes: 926026.3.1864.peg

9. Folylpolyglutamate Synthetase (10Fthf), EC 6.3.2.17
   10-Formyltetrahydrofolate + ATP + 4 L-glutamate → 10-formyltetrahydrofolate-[Glu](5) + ADP + 3 Water + proton + hydrogenphosphate  (cytosol)
   Genes: ECO5101_RS18735 and ECO5101_RS18735

10. alkaline phosphatase (Dihydroneopterin), EC 3.1.3.1
   7,8-dihydroneopterin 3-triphosphate(4-) + 3 Water → Dihydroneopterin + 2 proton + 3 hydrogenphosphate  (cytosol)
   Genes: ECO5101_RS06950

11. dihydroneopterin aldolase, EC 4.1.2.25
   Dihydroneopterin → 2-Amino-4-hydroxy-6-hydroxymethyl-7,8-dihydropteridine + glycolaldehyde  (cytosol)
   Genes: 926026.3.1742_7.peg

12. 2-amino-4-hydroxy-6-hydroxymethyldihydropteridine diphosphokinase, EC 2.7.6.3
   2-Amino-4-hydroxy-6-hydroxymethyl-7,8-dihydropteridine + ATP → 2-Amino-4-hydroxy-6-hydroxymethyl-7,8-dihydropteridine diphosphate + AMP + proton  (cytosol)
   Genes: 926026.3.1969.peg

13. Meso-diaminopimelate D-dehydrogenase, EC 1.4.1.16
   meso-2,6-Diaminoheptanedioate + Water + Nicotinamide adenine dinucleotide phosphate ⇌ proton + L-2-Amino-6-oxopimelate + Nicotinamide adenine dinucleotide phosphate - reduced + Ammonium  (cytosol)
   Genes: 926026.3.1513.peg

14. Dihydroneopterin triphosphate pyrophosphatase, EC 3.6.1.-
   7,8-dihydroneopterin 3-triphosphate(4-) + Water → Dihydroneopterin monophosphate + proton + Diphosphate  (cytosol)

15. Dihydroneopterin monophosphate dephosphorylase, EC 3.6.1.-
   Dihydroneopterin monophosphate + Water → Dihydroneopterin + hydrogenphosphate  (cytosol)

16. 5-Formethyltetrahydrofolate Cyclo-Ligase, EC 6.3.3.2
   5-formyltetrahydrofolate(2-) + ATP → ADP + 5,10-Methenyltetrahydrofolate + hydrogenphosphate  (cytosol)
   Genes: ECO5101_RS15680

17. Methenyltetrahydrofolate Cyclohydrolase, EC 3.5.4.9
   Water + 5,10-Methenyltetrahydrofolate ⇌ 10-Formyltetrahydrofolate + proton  (cytosol)
   Genes: ECO5101_RS06170 and ECO5101_RS06170

18. formyltetrahydrofolate deformylase, EC 3.5.1.10
   10-Formyltetrahydrofolate + Water → Formate + proton + 5,6,7,8-Tetrahydrofolate  (cytosol)
   Genes: ECO5101_RS02085

19. Methylenetetrahydrofolate Dehydrogenase (NADP), EC 1.5.1.5
   5,10-Methylenetetrahydrofolate + Nicotinamide adenine dinucleotide phosphate ⇌ 5,10-Methenyltetrahydrofolate + Nicotinamide adenine dinucleotide phosphate - reduced  (cytosol)
   Genes: ECO5101_RS06170 and ECO5101_RS06170

20. methylenetetrahydrofolate reductase NADPH2, EC 1.5.1.20
   5-Methyltetrahydrofolate + Nicotinamide adenine dinucleotide phosphate ⇌ 2 proton + 5,10-Methylenetetrahydrofolate + Nicotinamide adenine dinucleotide phosphate - reduced  (cytosol)
   Genes: ECO5101_RS09915

21. GTP 7, 8-8, 9-Dihydrolase, EC 3.5.4.16
   GTP + Water → Formamidopyrimidine nucleoside triphosphate  (cytosol)
   Genes: ECO5101_RS19510

22. Formamidopyrimidine Nucleoside Triphosphate 7, 8-8, 9-Dihydrolase, EC 3.5.4.16
   Formamidopyrimidine nucleoside triphosphate + Water → 2,5-Diaminopyrimidine nucleoside triphosphate + Formate + proton  (cytosol)
   Genes: ECO5101_RS19510

23. GTP 7, 8-8, 9-Dihydrolase, EC 3.5.4.16
   2,5-Diaminopyrimidine nucleoside triphosphate → 2,5-Diamino-6-(5-triphosphoryl-3,4-trihydroxy-2-oxopentyl)- amino-4-oxopyrimidine  (cytosol)
   Genes: ECO5101_RS19510

24. 2-Amino-4-Hydroxy-6- (Erythro-1, 2, 3-Trihydroxypropyl) Dihydropteridine Triphosphate 7, 8-8, 9-Dihydrolase, EC 3.5.4.16
   7,8-dihydroneopterin 3-triphosphate(4-) + Water → 2,5-Diamino-6-(5-triphosphoryl-3,4-trihydroxy-2-oxopentyl)- amino-4-oxopyrimidine  (cytosol)
   Genes: ECO5101_RS19510

Genes: 926026.3.4280.peg, 926026.3.2105_21.peg, 926026.3.399_22.peg, ECO5101_RS06950, 926026.3.1513.peg, ECO5101_RS22525, ECO5101_RS23020, 926026.3.47_12.peg, 926026.3.964_11_19.peg, 926026.3.1742_7.peg, ECO5101_RS14330, 926026.3.1864.peg, ECO5101_RS18735, ECO5101_RS15680, ECO5101_RS02085, 926026.3.1969.peg, ECO5101_RS09915, ECO5101_RS06170, ECO5101_RS19510

Subsystem: Folate metabolism